# Microbial metabolism in diverse environments - Mycolicibacterium fortuitum (part 1 of 3)
KEGG pathway mft01120
Organism: Mycolicibacterium fortuitum (Prokaryotes > Bacteria > Actinomycetota > Mycolicibacterium)
Genes are placed on KEGG's reference pathway by orthology. The organism may not use every step.
Class: Pathway map

## Trans-cinnamate degradation, trans-cinnamate => acetyl-CoA (module M00545, complete in this genome)
1) trans-Cinnamate <=> cis-3-(3-Carboxyethenyl)-3,5-cyclohexadiene-1,2-diol. trans-Cinnamate + Oxygen + NADH + H+ <=> cis-3-(3-Carboxyethenyl)-3,5-cyclohexadiene-1,2-diol + NAD+ (R06783, EC 1.14.12.19). Catalysed by 3-phenylpropionate/trans-cinnamate dioxygenase ferredoxin reductase component: XA26_16840, XA26_33580; 3-phenylpropionate/trans-cinnamate dioxygenase subunit alpha: XA26_16860; 3-phenylpropionate/trans-cinnamate dioxygenase ferredoxin component: XA26_16850.
2) cis-3-(3-Carboxyethenyl)-3,5-cyclohexadiene-1,2-diol <=> trans-2,3-Dihydroxycinnamate. Reaction R06785. No gene is listed for this step.
3) From the substrate of step 1: trans-Cinnamate => trans-3-Hydroxycinnamate. Reaction R06781. No gene is listed for this step.
4) trans-3-Hydroxycinnamate <=> trans-2,3-Dihydroxycinnamate. trans-3-Hydroxycinnamate + Oxygen + NADH + H+ <=> trans-2,3-Dihydroxycinnamate + H2O + NAD+ (R06787, EC 1.14.13.127). Catalysed by 3-(3-hydroxy-phenyl)propionate hydroxylase: XA26_21670, XA26_42580, XA26_59360.
5) trans-2,3-Dihydroxycinnamate <=> 2-Hydroxy-6-ketononatrienedioate. trans-2,3-Dihydroxycinnamate + Oxygen <=> 2-Hydroxy-6-ketononatrienedioate (R06788, EC 1.13.11.16). Catalysed by 2,3-dihydroxyphenylpropionate 1,2-dioxygenase: XA26_42570.
6) 2-Hydroxy-6-ketononatrienedioate <=> 2-Hydroxy-2,4-pentadienoate. 2-Hydroxy-6-ketononatrienedioate + H2O <=> 2-Hydroxy-2,4-pentadienoate + Fumarate (R06789, EC 3.7.1.14). Catalysed by 2-hydroxy-6-oxonona-2,4-dienedioate hydrolase: XA26_16820, XA26_42590.
7) 2-Hydroxy-2,4-pentadienoate <=> 4-Hydroxy-2-oxopentanoate. 2-Hydroxy-2,4-pentadienoate + H2O <=> 4-Hydroxy-2-oxopentanoate (R02601, EC 4.2.1.80). Catalysed by 2-keto-4-pentenoate hydratase: XA26_08850, XA26_16920.
8) 4-Hydroxy-2-oxopentanoate <=> Acetaldehyde. Acetaldehyde + Pyruvate <=> 4-Hydroxy-2-oxopentanoate (R00750, EC 4.1.3.39). Catalysed by 4-hydroxy 2-oxovalerate aldolase: XA26_08870, XA26_16940, XA26_21640.
9) Acetaldehyde <=> Acetyl-CoA. Acetaldehyde + CoA + NAD+ <=> Acetyl-CoA + NADH + H+ (R00228, EC 1.2.1.10). Catalysed by acetaldehyde dehydrogenase / alcohol dehydrogenase: XA26_02520; acetaldehyde dehydrogenase: XA26_08860, XA26_16930, XA26_21650.

## Methylcitrate cycle (module M00982, complete in this genome)
1) Oxaloacetate + Propanoyl-CoA <=> 2-Methylcitrate. 2-Methylcitrate + CoA <=> Propanoyl-CoA + Oxaloacetate + H2O (R00931, EC 2.3.3.5). Catalysed by 2-methylcitrate synthase: XA26_40860.
2) 2-Methylcitrate <=> 2-Methyl-trans-aconitate. Reaction R11263. No gene is listed for this step.
3) 2-Methyl-trans-aconitate <=> (Z)-But-2-ene-1,2,3-tricarboxylate. Reaction R11264. No gene is listed for this step.
* Alternative to steps 2-3: 2-Methylcitrate <=> (Z)-But-2-ene-1,2,3-tricarboxylate. 2-Methylcitrate <=> (Z)-But-2-ene-1,2,3-tricarboxylate + H2O (R04424, EC 4.2.1.79). Catalysed by 2-methylcitrate dehydratase: XA26_40880.
4) (Z)-But-2-ene-1,2,3-tricarboxylate <=> (2S,3R)-3-Hydroxybutane-1,2,3-tricarboxylate. (2S,3R)-3-Hydroxybutane-1,2,3-tricarboxylate <=> (Z)-But-2-ene-1,2,3-tricarboxylate + H2O (R04425, EC 4.2.1.99). Catalysed by aconitate hydratase A / 2-methylisocitrate dehydratase: XA26_29510, XA26_51290.
5) (2S,3R)-3-Hydroxybutane-1,2,3-tricarboxylate <=> Succinate. (2S,3R)-3-Hydroxybutane-1,2,3-tricarboxylate <=> Pyruvate + Succinate (R00409, EC 4.1.3.30). Catalysed by isocitrate/methylisocitrate lyase: XA26_34420, XA26_52400; methylisocitrate lyase: XA26_40870.
6) Succinate <=> Fumarate. Quinone + Succinate <=> Hydroquinone + Fumarate (R02164, EC 1.3.5.1). Catalysed by succinate dehydrogenase flavoprotein subunit: XA26_03520, XA26_17610; succinate dehydrogenase iron-sulfur subunit: XA26_03510, XA26_17600; succinate dehydrogenase cytochrome b subunit: XA26_17630; succinate dehydrogenase membrane anchor subunit: XA26_17620.
7) Fumarate <=> (S)-Malate. (S)-Malate <=> Fumarate + H2O (R01082, EC 4.2.1.2). Catalysed by fumarate hydratase, class II: XA26_46750.
8) (S)-Malate <=> Oxaloacetate. (S)-Malate + NAD+ <=> Oxaloacetate + NADH + H+ (R00342, EC 1.1.1.37). Catalysed by malate dehydrogenase: XA26_18340. Alternatively: (S)-Malate + Quinone <=> Oxaloacetate + Hydroquinone (R00361, EC 1.1.5.4). Catalysed by malate dehydrogenase (quinone): XA26_25230.

## Ectoine biosynthesis, aspartate => ectoine (module M00033, complete in this genome)
1) L-Aspartate <=> 4-Phospho-L-aspartate. ATP + L-Aspartate <=> ADP + 4-Phospho-L-aspartate (R00480, EC 2.7.2.4). Catalysed by aspartate kinase: XA26_56120.
2) 4-Phospho-L-aspartate <=> L-Aspartate 4-semialdehyde. L-Aspartate 4-semialdehyde + Orthophosphate + NADP+ <=> 4-Phospho-L-aspartate + NADPH + H+ (R02291, EC 1.2.1.11). Catalysed by aspartate-semialdehyde dehydrogenase: XA26_56110.
3) L-Aspartate 4-semialdehyde <=> L-2,4-Diaminobutanoate. L-Glutamate + L-Aspartate 4-semialdehyde <=> 2-Oxoglutarate + L-2,4-Diaminobutanoate (R06977, EC 2.6.1.76). Catalysed by diaminobutyrate-2-oxoglutarate transaminase: XA26_36060, XA26_53940.
4) L-2,4-Diaminobutanoate <=> N(gamma)-Acetyldiaminobutyrate. L-2,4-Diaminobutanoate + Acetyl-CoA <=> N(gamma)-Acetyldiaminobutyrate + CoA (R06978, EC 2.3.1.178). Catalysed by L-2,4-diaminobutyric acid acetyltransferase: XA26_36070.
5) N(gamma)-Acetyldiaminobutyrate <=> Ectoine. N(gamma)-Acetyldiaminobutyrate <=> H2O + Ectoine (R06979, EC 4.2.1.108). Catalysed by L-ectoine synthase: XA26_36050.

## Pentose phosphate pathway, oxidative phase, glucose-6P => ribulose-5P (module M00006, complete in this genome)
1) beta-D-Glucose 6-phosphate <=> D-Glucono-1,5-lactone 6-phosphate. beta-D-Glucose 6-phosphate + NADP+ <=> D-Glucono-1,5-lactone 6-phosphate + NADPH + H+ (R02736, EC 1.1.1.363, 1.1.1.49). Catalysed by glucose-6-phosphate 1-dehydrogenase: XA26_29230. Alternatively: beta-D-Glucose 6-phosphate + NAD+ <=> D-Glucono-1,5-lactone 6-phosphate + NADH + H+ (R10907, EC 1.1.1.363). Catalysed by glucose-6-phosphate 1-dehydrogenase: XA26_29230.
2) D-Glucono-1,5-lactone 6-phosphate <=> 6-Phospho-D-gluconate. D-Glucono-1,5-lactone 6-phosphate + H2O <=> 6-Phospho-D-gluconate (R02035, EC 3.1.1.31). Catalysed by 6-phosphogluconolactonase: XA26_29210.
3) 6-Phospho-D-gluconate <=> D-Ribulose 5-phosphate. 6-Phospho-D-gluconate + NADP+ <=> D-Ribulose 5-phosphate + CO2 + NADPH + H+ (R01528, EC 1.1.1.44). Catalysed by 6-phosphogluconate dehydrogenase: XA26_00030, XA26_33840. Alternatively: 6-Phospho-D-gluconate + NAD+ <=> D-Ribulose 5-phosphate + CO2 + NADH + H+ (R10221, EC 1.1.1.343). Catalysed by 6-phosphogluconate dehydrogenase: XA26_00030, XA26_33840.

## Assimilatory sulfate reduction, sulfate => H2S (module M00176, complete in this genome)
1) Sulfate <=> Adenylyl sulfate. ATP + Sulfate <=> Diphosphate + Adenylyl sulfate (R00529, EC 2.7.7.4). Catalysed by bifunctional enzyme CysN/CysC: XA26_05660, XA26_43900; sulfate adenylyltransferase subunit 2: XA26_05670, XA26_43910.
2) Adenylyl sulfate <=> 3'-Phosphoadenylyl sulfate. ATP + Adenylyl sulfate <=> ADP + 3'-Phosphoadenylyl sulfate (R00509, EC 2.7.1.25). Catalysed by bifunctional enzyme CysN/CysC: XA26_05660, XA26_43900.
3) 3'-Phosphoadenylyl sulfate <=> Sulfite. Thioredoxin + 3'-Phosphoadenylyl sulfate <=> Thioredoxin disulfide + Sulfite + Adenosine 3',5'-bisphosphate (R02021, EC 1.8.4.8). Catalysed by phosphoadenosine phosphosulfate reductase: XA26_39350.
4) Sulfite <=> Hydrogen sulfide. Hydrogen sulfide + 3 NADP+ + 3 H2O <=> Sulfite + 3 NADPH + 3 H+ (R00858, EC 1.8.1.2). Catalysed by sulfite reductase (NADPH) flavoprotein alpha-component: XA26_24110, XA26_36560. Alternatively: Hydrogen sulfide + 6 Oxidized ferredoxin + 3 H2O <=> Sulfite + 6 Reduced ferredoxin + 6 H+ (R00859, EC 1.8.7.1). Catalysed by sulfite reductase (ferredoxin): XA26_39340.

## Pentose phosphate pathway, non-oxidative phase, fructose-6P => ribose-5P (module M00007, complete in this genome)
1) D-Fructose 6-phosphate + D-Glyceraldehyde 3-phosphate <=> D-Erythrose 4-phosphate + D-Xylulose 5-phosphate (R01067, EC 2.2.1.1). Catalysed by transketolase: XA26_29250.
2) D-Erythrose 4-phosphate + D-Fructose 6-phosphate <=> Sedoheptulose 7-phosphate + D-Glyceraldehyde 3-phosphate. Sedoheptulose 7-phosphate + D-Glyceraldehyde 3-phosphate <=> D-Erythrose 4-phosphate + D-Fructose 6-phosphate (R08575, EC 2.2.1.2). Catalysed by transaldolase: XA26_29240.
3) Sedoheptulose 7-phosphate + D-Glyceraldehyde 3-phosphate <=> D-Ribose 5-phosphate + D-Xylulose 5-phosphate (R01641, EC 2.2.1.1). Catalysed by transketolase: XA26_29250.
4) D-Xylulose 5-phosphate <=> D-Ribulose 5-phosphate. D-Ribulose 5-phosphate <=> D-Xylulose 5-phosphate (R01529, EC 5.1.3.1). Catalysed by ribulose-phosphate 3-epimerase: XA26_28910.
5) D-Ribulose 5-phosphate <=> D-Ribose 5-phosphate. Reaction R01056. No gene is listed for this step.

## Dissimilatory nitrate reduction, nitrate => ammonia (module M00530, complete in this genome)
1) Nitrate <=> Nitrite. Nitrite + Acceptor + H2O <=> Nitrate + Reduced acceptor (R00798, EC 1.7.99.-). Catalysed by nitrate reductase / nitrite oxidoreductase, alpha subunit: XA26_45600, XA26_53190; nitrate reductase / nitrite oxidoreductase, beta subunit: XA26_45590, XA26_53200; nitrate reductase gamma subunit: XA26_45570, XA26_53220. Alternatively: Nitrate + Hydroquinone <=> Nitrite + Quinone + H2O (R09497, EC 1.7.5.1). Catalysed by nitrate reductase / nitrite oxidoreductase, alpha subunit: XA26_45600, XA26_53190; nitrate reductase / nitrite oxidoreductase, beta subunit: XA26_45590, XA26_53200; nitrate reductase gamma subunit: XA26_45570, XA26_53220.
2) Nitrite <=> Ammonia. Ammonia + 3 NAD+ + 2 H2O <=> Nitrite + 3 NADH + 3 H+ (R00787, EC 1.7.1.15). Catalysed by nitrite reductase (NADH) large subunit: XA26_03590; nitrite reductase (NADH) small subunit: XA26_03600.

## Phosphate acetyltransferase-acetate kinase pathway, acetyl-CoA => acetate (module M00579, complete in this genome)
1) Acetyl-CoA <=> Acetyl phosphate. Acetyl-CoA + Orthophosphate <=> CoA + Acetyl phosphate (R00230, EC 2.3.1.8). Catalysed by phosphate acetyltransferase: XA26_07430.
2) Acetyl phosphate <=> Acetate. ATP + Acetate <=> ADP + Acetyl phosphate (R00315, EC 2.7.2.1). Catalysed by acetate kinase: XA26_07440.

## Pentose phosphate pathway (Pentose phosphate cycle) (module M00004, partly present)
1) beta-D-Glucose 6-phosphate <=> D-Glucono-1,5-lactone 6-phosphate. Reaction R02736 (XA26_29230), as in step 1 of module M00006. Alternatively: Reaction R10907 (XA26_29230), as in step 1 of module M00006.
2) D-Glucono-1,5-lactone 6-phosphate <=> 6-Phospho-D-gluconate. Reaction R02035 (XA26_29210), as in step 2 of module M00006.
3) 6-Phospho-D-gluconate <=> D-Ribulose 5-phosphate. Reaction R01528 (XA26_00030, XA26_33840), as in step 3 of module M00006. Alternatively: Reaction R10221 (XA26_00030, XA26_33840), as in step 3 of module M00006.
4) D-Ribulose 5-phosphate <=> D-Xylulose 5-phosphate. Reaction R01529 (XA26_28910), as in step 4 of module M00007.
5) From the product of step 3: D-Ribulose 5-phosphate <=> D-Ribose 5-phosphate. Reaction R01056. No gene is listed for this step.
6) D-Ribose 5-phosphate + D-Xylulose 5-phosphate <=> Sedoheptulose 7-phosphate + D-Glyceraldehyde 3-phosphate. Reaction R01641 (XA26_29250), as in step 3 of module M00007.
7) Sedoheptulose 7-phosphate + D-Glyceraldehyde 3-phosphate <=> D-Erythrose 4-phosphate + D-Fructose 6-phosphate. Reaction R08575 (XA26_29240), as in step 2 of module M00007.
8) D-Erythrose 4-phosphate + D-Xylulose 5-phosphate <=> D-Fructose 6-phosphate + D-Glyceraldehyde 3-phosphate. Reaction R01067 (XA26_29250), as in step 1 of module M00007.
9) D-Fructose 6-phosphate <=> alpha-D-Glucose 6-phosphate. alpha-D-Glucose 6-phosphate <=> D-Fructose 6-phosphate (R13199, EC 5.3.1.9). Catalysed by glucose-6-phosphate isomerase: XA26_49770.
10) alpha-D-Glucose 6-phosphate <=> beta-D-Glucose 6-phosphate (R02739, EC 5.3.1.9). Catalysed by glucose-6-phosphate isomerase: XA26_49770.

## Reductive citrate cycle (Arnon-Buchanan cycle) (module M00173, partly present)
1) Acetyl-CoA <=> Pyruvate. 2 Reduced ferredoxin + Acetyl-CoA + CO2 + 2 H+ <=> 2 Oxidized ferredoxin + Pyruvate + CoA (R01196, EC 1.2.7.11). Catalysed by 2-oxoglutarate/2-oxoacid ferredoxin oxidoreductase subunit alpha: XA26_40150; 2-oxoglutarate/2-oxoacid ferredoxin oxidoreductase subunit beta: XA26_40140.
2) Pyruvate <=> Phosphoenolpyruvate. Reaction R00199 or R00206. No gene is listed for this step.
3) Phosphoenolpyruvate <=> Oxaloacetate. Orthophosphate + Oxaloacetate <=> H2O + Phosphoenolpyruvate + CO2 (R00345, EC 4.1.1.31). Catalysed by phosphoenolpyruvate carboxylase: XA26_29140.
* Alternative to steps 2-3: Pyruvate <=> Oxaloacetate. ATP + Pyruvate + HCO3- <=> ADP + Orthophosphate + Oxaloacetate (R00344, EC 6.4.1.1). Catalysed by pyruvate carboxylase: XA26_23890, XA26_40850.
4) Oxaloacetate <=> (S)-Malate. Reaction R00342 (XA26_18340), as in step 8 of module M00982.
5) (S)-Malate <=> Fumarate. Reaction R01082 (XA26_46750), as in step 7 of module M00982.
6) Fumarate <=> Succinate. Reaction R02164 (XA26_03520, XA26_17610, XA26_03510, XA26_17600, XA26_17630, XA26_17620), as in step 6 of module M00982.
7) Succinate <=> Succinyl-CoA. ATP + Succinate + CoA <=> ADP + Orthophosphate + Succinyl-CoA (R00405, EC 6.2.1.5). Catalysed by succinyl-CoA synthetase alpha subunit: XA26_49600; succinyl-CoA synthetase beta subunit: XA26_49610.
8) Succinyl-CoA <=> 2-Oxoglutarate. 2 Reduced ferredoxin + Succinyl-CoA + CO2 + 2 H+ <=> 2 Oxidized ferredoxin + 2-Oxoglutarate + CoA (R01197, EC 1.2.7.11, 1.2.7.3). Catalysed by 2-oxoglutarate/2-oxoacid ferredoxin oxidoreductase subunit alpha: XA26_40150; 2-oxoglutarate/2-oxoacid ferredoxin oxidoreductase subunit beta: XA26_40140.
9) 2-Oxoglutarate <=> Isocitrate. Isocitrate + NADP+ <=> 2-Oxoglutarate + CO2 + NADPH + H+ (R00267, EC 1.1.1.42). Catalysed by isocitrate dehydrogenase: XA26_17270.
10) Isocitrate <=> cis-Aconitate. Isocitrate <=> cis-Aconitate + H2O (R01900, EC 4.2.1.3). Catalysed by aconitate hydratase A / 2-methylisocitrate dehydratase: XA26_29510, XA26_51290.
11) cis-Aconitate <=> Citrate. Citrate <=> cis-Aconitate + H2O (R01325, EC 4.2.1.3). Catalysed by aconitate hydratase A / 2-methylisocitrate dehydratase: XA26_29510, XA26_51290.
12) Citrate <=> (3S)-Citryl-CoA. Reaction R01322. No gene is listed for this step.
13) (3S)-Citryl-CoA <=> Oxaloacetate + Acetyl-CoA. Reaction R00354. No gene is listed for this step.

## Reductive pentose phosphate cycle (Calvin cycle) (module M00165, partly present)
1) CO2 + D-Ribulose 1,5-bisphosphate <=> 3-Phospho-D-glycerate. Reaction R00024. No gene is listed for this step.
2) 3-Phospho-D-glycerate <=> 3-Phospho-D-glyceroyl phosphate. ATP + 3-Phospho-D-glycerate <=> ADP + 3-Phospho-D-glyceroyl phosphate (R01512, EC 2.7.2.3). Catalysed by phosphoglycerate kinase: XA26_29100.
3) 3-Phospho-D-glyceroyl phosphate <=> D-Glyceraldehyde 3-phosphate. D-Glyceraldehyde 3-phosphate + Orthophosphate + NAD+ <=> 3-Phospho-D-glyceroyl phosphate + NADH + H+ (R01061, EC 1.2.1.12). Catalysed by glyceraldehyde 3-phosphate dehydrogenase (phosphorylating): XA26_04510, XA26_29090.
4) D-Glyceraldehyde 3-phosphate <=> Glycerone phosphate (R01015, EC 5.3.1.1). Catalysed by triosephosphate isomerase (TIM): XA26_29110.
5) D-Glyceraldehyde 3-phosphate + Glycerone phosphate <=> D-Fructose 1,6-bisphosphate. D-Fructose 1,6-bisphosphate <=> Glycerone phosphate + D-Glyceraldehyde 3-phosphate (R01068, EC 4.1.2.13). Catalysed by fructose-bisphosphate aldolase, class I: XA26_32860; fructose-bisphosphate aldolase, class II: XA26_07090.
6) D-Fructose 1,6-bisphosphate <=> D-Fructose 6-phosphate. D-Fructose 1,6-bisphosphate + H2O <=> D-Fructose 6-phosphate + Orthophosphate (R00762, EC 3.1.3.11). Catalysed by fructose-1,6-bisphosphatase II: XA26_46740; fructose-bisphosphatase: XA26_19320.
7) D-Fructose 6-phosphate + D-Glyceraldehyde 3-phosphate <=> D-Erythrose 4-phosphate + D-Xylulose 5-phosphate. Reaction R01067 (XA26_29250), as in step 1 of module M00007.
8) D-Erythrose 4-phosphate + Glycerone phosphate <=> Sedoheptulose 1,7-bisphosphate. Sedoheptulose 1,7-bisphosphate <=> Glycerone phosphate + D-Erythrose 4-phosphate (R01829, EC 4.1.2.13). Catalysed by fructose-bisphosphate aldolase, class I: XA26_32860; fructose-bisphosphate aldolase, class II: XA26_07090.
9) From the product of step 7: D-Erythrose 4-phosphate + D-Fructose 6-phosphate <=> Sedoheptulose 7-phosphate + D-Glyceraldehyde 3-phosphate. Reaction R08575 (XA26_29240), as in step 2 of module M00007.
10) From the product of step 8: Sedoheptulose 1,7-bisphosphate <=> Sedoheptulose 7-phosphate. Reaction R01845. No gene is listed for this step.
11) Sedoheptulose 7-phosphate + D-Glyceraldehyde 3-phosphate <=> D-Ribose 5-phosphate + D-Xylulose 5-phosphate. Reaction R01641 (XA26_29250), as in step 3 of module M00007.
12) D-Ribose 5-phosphate <=> D-Ribulose 5-phosphate. Reaction R01056. No gene is listed for this step.
13) From the product of step 11: D-Xylulose 5-phosphate <=> D-Ribulose 5-phosphate. Reaction R01529 (XA26_28910), as in step 4 of module M00007.
14) D-Ribulose 5-phosphate <=> D-Ribulose 1,5-bisphosphate. Reaction R01523. No gene is listed for this step.

## F420 biosynthesis, archaea (module M00378, partly present)
1) 5-Amino-6-(1-D-ribitylamino)uracil <=> 5-Amino-5-(4-hydroxybenzyl)-6-(D-ribitylimino)-5,6-dihydrouracil. 5-Amino-6-(1-D-ribitylamino)uracil + L-Tyrosine + S-Adenosyl-L-methionine <=> 5-Amino-5-(4-hydroxybenzyl)-6-(D-ribitylimino)-5,6-dihydrouracil + Iminoglycine + L-Methionine + 5'-Deoxyadenosine (R12161, EC 2.5.1.147). Catalysed by FO synthase: XA26_45380.
2) 5-Amino-5-(4-hydroxybenzyl)-6-(D-ribitylimino)-5,6-dihydrouracil <=> 7,8-Didemethyl-8-hydroxy-5-deazariboflavin. 5-Amino-5-(4-hydroxybenzyl)-6-(D-ribitylimino)-5,6-dihydrouracil + S-Adenosyl-L-methionine <=> 7,8-Didemethyl-8-hydroxy-5-deazariboflavin + Ammonia + L-Methionine + 5'-Deoxyadenosine (R12162, EC 4.3.1.32). Catalysed by FO synthase: XA26_45380.
3) New starting compound: (2S)-2-Phospholactate <=> (2S)-Lactyl-2-diphospho-5'-guanosine. (2S)-2-Phospholactate + GTP <=> (2S)-Lactyl-2-diphospho-5'-guanosine + Diphosphate (R09397, EC 2.7.7.68). Catalysed by 2-phospho-L-lactate/phosphoenolpyruvate guanylyltransferase: XA26_23710.
4) (2S)-Lactyl-2-diphospho-5'-guanosine + 7,8-Didemethyl-8-hydroxy-5-deazariboflavin <=> Coenzyme F420-0. 7,8-Didemethyl-8-hydroxy-5-deazariboflavin + (2S)-Lactyl-2-diphospho-5'-guanosine <=> Coenzyme F420-0 + GMP (R09398, EC 2.7.8.28). Catalysed by LPPG:FO 2-phospho-L-lactate transferase: XA26_18670.
5) Coenzyme F420-0 <=> Coenzyme F420-1. Coenzyme F420-0 + GTP + L-Glutamate <=> Coenzyme F420-1 + GDP + Orthophosphate (R09399, EC 6.3.2.31). Catalysed by dehydro coenzyme F420 reductase / coenzyme F420-0:L-glutamate ligase / coenzyme F420-1:gamma-L-glutamate ligase: XA26_18660.
6) Coenzyme F420-1 <=> Coenzyme F420. Coenzyme F420-1 + GTP + L-Glutamate <=> Coenzyme F420 + GDP + Orthophosphate (R09400, EC 6.3.2.34). Catalysed by dehydro coenzyme F420 reductase / coenzyme F420-0:L-glutamate ligase / coenzyme F420-1:gamma-L-glutamate ligase: XA26_18660.

## Further reactions
* Acetyl-CoA <=> Malonyl-CoA. ATP + Acetyl-CoA + HCO3- <=> ADP + Orthophosphate + Malonyl-CoA (R00742, EC 6.4.1.2). Catalysed by acetyl-CoA carboxylase biotin carboxyl carrier protein: XA26_19230; acetyl-CoA/propionyl-CoA/long-chain acyl-CoA carboxylase, biotin carboxylase, biotin carboxyl carrier protein: XA26_18360; acetyl-CoA/propionyl-CoA carboxylase carboxyl transferase subunit: XA26_37950.
* 3-Hydroxypropionyl-CoA <=> Propenoyl-CoA. 3-Hydroxypropionyl-CoA <=> Propenoyl-CoA + H2O (R03045, EC 4.2.1.17). Catalysed by enoyl-CoA hydratase: XA26_23030, XA26_29470, XA26_41150, XA26_47150; 3-hydroxyacyl-CoA dehydrogenase / enoyl-CoA hydratase / 3-hydroxybutyryl-CoA epimerase: XA26_11260.
* Propenoyl-CoA <=> Propanoyl-CoA. Propanoyl-CoA + NADP+ <=> Propenoyl-CoA + NADPH + H+ (R00919, EC 1.3.1.-). Catalysed by acrylyl-CoA reductase (NADPH): XA26_20790.
* Propanoyl-CoA <=> (S)-Methylmalonyl-CoA. ATP + Propanoyl-CoA + HCO3- <=> ADP + Orthophosphate + (S)-Methylmalonyl-CoA (R01859, EC 6.4.1.3). Catalysed by acetyl-CoA/propionyl-CoA/long-chain acyl-CoA carboxylase, biotin carboxylase, biotin carboxyl carrier protein: XA26_18360; acetyl-CoA/propionyl-CoA carboxylase carboxyl transferase subunit: XA26_37950; propionyl-CoA/long-chain acyl-CoA carboxylase carboxyl transferase subunit: XA26_18450; acyl-CoA carboxylase epsilon subunit: XA26_18440.
* (S)-Methylmalonyl-CoA <=> (R)-Methylmalonyl-CoA. (R)-Methylmalonyl-CoA <=> (S)-Methylmalonyl-CoA (R02765, EC 5.1.99.1). Catalysed by methylmalonyl-CoA/ethylmalonyl-CoA epimerase: XA26_43310.
* (R)-Methylmalonyl-CoA <=> Succinyl-CoA (R00833, EC 5.4.99.2). Catalysed by methylmalonyl-CoA mutase: XA26_29690, XA26_29700; methylmalonyl-CoA mutase, N-terminal domain: XA26_42740; methylmalonyl-CoA mutase, C-terminal domain: XA26_42730.
* 2-Methylfumaryl-CoA <=> 3-Methylfumaryl-CoA (R09283, EC 5.4.1.3). Catalysed by 2-methylfumaryl-CoA isomerase: XA26_24360.
* Crotonoyl-CoA <=> (S)-3-Hydroxybutanoyl-CoA. (S)-3-Hydroxybutanoyl-CoA <=> Crotonoyl-CoA + H2O (R03026, EC 4.2.1.17). Catalysed by enoyl-CoA hydratase: XA26_23030, XA26_29470, XA26_41150, XA26_47150; 3-hydroxyacyl-CoA dehydrogenase / enoyl-CoA hydratase / 3-hydroxybutyryl-CoA epimerase: XA26_11260.
* (S)-3-Hydroxybutanoyl-CoA <=> Acetoacetyl-CoA. (S)-3-Hydroxybutanoyl-CoA + NAD+ <=> Acetoacetyl-CoA + NADH + H+ (R01975, EC 1.1.1.35). Catalysed by 3-hydroxyacyl-CoA dehydrogenase: XA26_01080; 3-hydroxyacyl-CoA dehydrogenase / enoyl-CoA hydratase / 3-hydroxybutyryl-CoA epimerase: XA26_11260.
* Acetoacetyl-CoA <=> Acetyl-CoA. 2 Acetyl-CoA <=> CoA + Acetoacetyl-CoA (R00238, EC 2.3.1.16, 2.3.1.9). Catalysed by acetyl-CoA C-acetyltransferase: XA26_03210, XA26_09210, XA26_11250, XA26_12760, XA26_21880, XA26_22040, XA26_33610, XA26_42630, XA26_43300, XA26_47110, XA26_49520, XA26_53060, XA26_53250; acetyl-CoA acyltransferase: XA26_42630, XA26_53060, XA26_53250, XA26_20050, XA26_25520, XA26_28200, XA26_42250, XA26_46290, XA26_47280.
* gamma-Oxalocrotonate <=> 2-Hydroxy-2,4-pentadienoate. gamma-Oxalocrotonate <=> 2-Hydroxy-2,4-pentadienoate + CO2 (R02602, EC 4.1.1.77). Catalysed by 2-oxo-3-hexenedioate decarboxylase: XA26_16790, XA26_16950.
* 2-Oxo-5-methyl-cis-muconate <=> 2-Hydroxy-cis-hex-2,4-dienoate. 2-Oxo-5-methyl-cis-muconate <=> 2-Hydroxy-cis-hex-2,4-dienoate + CO2 (R05374, EC 4.1.1.77). Catalysed by 2-oxo-3-hexenedioate decarboxylase: XA26_16790, XA26_16950.
* (2S)-Ethylmalonyl-CoA <=> (2R)-Ethylmalonyl-CoA (R09979, EC 5.1.99.1). Catalysed by methylmalonyl-CoA/ethylmalonyl-CoA epimerase: XA26_43310.
* Oxaloacetate + Acetyl-CoA <=> Citrate. Citrate + CoA <=> Acetyl-CoA + H2O + Oxaloacetate (R00351, EC 2.3.3.1, 2.3.3.5). Catalysed by citrate synthase: XA26_11810, XA26_11970; 2-methylcitrate synthase: XA26_40860.
* Isocitrate <=> Oxalosuccinate. Isocitrate + NADP+ <=> Oxalosuccinate + NADPH + H+ (R01899, EC 1.1.1.42). Catalysed by isocitrate dehydrogenase: XA26_17270.
* Oxalosuccinate <=> 2-Oxoglutarate. Oxalosuccinate <=> 2-Oxoglutarate + CO2 (R00268, EC 1.1.1.42). Catalysed by isocitrate dehydrogenase: XA26_17270.
* 2-Oxoglutarate <=> L-Glutamate. L-Glutamate + NADP+ + H2O <=> 2-Oxoglutarate + Ammonia + NADPH + H+ (R00248, EC 1.4.1.13, 1.4.1.3, 1.4.1.4). Catalysed by glutamate dehydrogenase (NAD(P)+): XA26_47210; glutamate dehydrogenase (NADP+): XA26_48620; glutamate synthase (NADPH) large chain: XA26_30530, XA26_58500; glutamate synthase (NADPH) small chain: XA26_30540, XA26_58490.
* 5-Aminopentanoate <=> 5-Oxopentanoate. 5-Aminopentanoate + 2-Oxoglutarate <=> 5-Oxopentanoate + L-Glutamate (R02274, EC 2.6.1.48). Catalysed by 4-aminobutyrate aminotransferase / (S)-3-amino-2-methylpropionate transaminase / 5-aminovalerate transaminase: XA26_05200, XA26_15790, XA26_27860.
* 5-Oxopentanoate <=> Glutarate. 5-Oxopentanoate + NAD+ + H2O <=> Glutarate + NADH + H+ (R02401, EC 1.2.1.20). Catalysed by succinate-semialdehyde dehydrogenase / glutarate-semialdehyde dehydrogenase: XA26_05210, XA26_09330, XA26_15690, XA26_49760, XA26_56940, XA26_58440.
* Glutaryl-CoA <=> Crotonoyl-CoA. Glutaryl-CoA + Electron-transferring flavoprotein <=> Crotonoyl-CoA + Reduced electron-transferring flavoprotein + CO2 (R02488, EC 1.3.8.6). Catalysed by glutaryl-CoA dehydrogenase: XA26_04090, XA26_15800, XA26_20250.
* L-2-Aminoadipate 6-semialdehyde <=> L-2-Aminoadipate (R13037). Catalysed by L-aminoadipate-semialdehyde dehydrogenase: XA26_18070.
* Glycine <=> L-Serine. 5,10-Methylenetetrahydrofolate + Glycine + H2O <=> Tetrahydrofolate + L-Serine (R00945, EC 2.1.2.1). Catalysed by glycine hydroxymethyltransferase: XA26_46840.
* D-Glycerate <=> 2-Phospho-D-glycerate. D-Glycerate + ATP <=> 2-Phospho-D-glycerate + ADP (R08572, EC 2.7.1.165). Catalysed by glycerate 2-kinase: XA26_24550.
* 2-Phospho-D-glycerate <=> Phosphoenolpyruvate. 2-Phospho-D-glycerate <=> Phosphoenolpyruvate + H2O (R00658, EC 4.2.1.11). Catalysed by enolase 1/2/3: XA26_48230.
* 4-Methylbenzyl alcohol <=> p-Tolualdehyde. 4-Methylbenzyl alcohol + NAD+ <=> p-Tolualdehyde + NADH + H+ (R05282, EC 1.1.1.90). Catalysed by aryl-alcohol dehydrogenase: XA26_20320.
* 2-Methylbenzyl alcohol <=> 2-Methylbenzaldehyde. 2-Methylbenzyl alcohol + NAD+ <=> 2-Methylbenzaldehyde + NADH + H+ (R05348, EC 1.1.1.90). Catalysed by aryl-alcohol dehydrogenase: XA26_20320.
* 3-Methylbenzyl alcohol <=> 3-Methylbenzaldehyde. 3-Methylbenzyl alcohol + NAD+ <=> 3-Methylbenzaldehyde + NADH + H+ (R05347, EC 1.1.1.90). Catalysed by aryl-alcohol dehydrogenase: XA26_20320.
* 2-(1,2-Epoxy-1,2-dihydrophenyl)acetyl-CoA <=> 2-Oxepin-2(3H)-ylideneacetyl-CoA (R09837, EC 5.3.3.18). Catalysed by 2-(1,2-epoxy-1,2-dihydrophenyl)acetyl-CoA isomerase: XA26_19100, XA26_22010, XA26_37660.
* 3-Oxo-5,6-dehydrosuberyl-CoA <=> 5-Carboxy-2-pentenoyl-CoA. 3-Oxo-5,6-dehydrosuberyl-CoA + CoA <=> 5-Carboxy-2-pentenoyl-CoA + Acetyl-CoA (R09839, EC 2.3.1.223). Catalysed by 2-(1,2-epoxy-1,2-dihydrophenyl)acetyl-CoA isomerase: XA26_19100, XA26_22010, XA26_37660.
* 5-Carboxy-2-pentenoyl-CoA <=> (3S)-3-Hydroxyadipyl-CoA. 5-Carboxy-2-pentenoyl-CoA + H2O <=> (3S)-3-Hydroxyadipyl-CoA (R06942, EC 4.2.1.17). Catalysed by enoyl-CoA hydratase: XA26_23030, XA26_29470, XA26_41150, XA26_47150; 3-hydroxyacyl-CoA dehydrogenase / enoyl-CoA hydratase / 3-hydroxybutyryl-CoA epimerase: XA26_11260.
